AGORA2 Bacteroides cellulosilyticus DSM 14838: NAD metabolism
Organism: Bacteroides cellulosilyticus DSM 14838
15 reactions and 14 genes.

1. L-aspartate oxidase, EC 1.4.3.16
   L-aspartate + H2O + O2 → Hydrogen peroxide + Ammonium + Oxaloacetate  (cytosol)
   Genes: 537012.5.peg.1774

2. L-aspartate oxidase, EC 1.4.3.16
   L-aspartate + O2 → Hydrogen peroxide + H+ + Iminoaspartate  (cytosol)
   Genes: 537012.5.1774.peg

3. quinolinate synthase, EC 4.1.99.-
   Dihydroxyacetone phosphate + Iminoaspartate → 2 H2O + phosphate + quinolinate(2-)  (cytosol)
   Genes: 537012.5.1734.peg

4. Nicotinate-Nucleotide Diphosphorylase (Carboxylating), EC 2.4.2.19
   2 H+ + 5-Phospho-alpha-D-ribose 1-diphosphate + quinolinate(2-) → CO2 + Nicotinate D-ribonucleotide + Diphosphate  (cytosol)
   Genes: 537012.5.450.peg

5. Nicotinate-Nucleotide Adenylyltransferase, EC 2.7.7.1, 2.7.7.18
   ATP + H+ + Nicotinate D-ribonucleotide → Deamino-NAD+ + Diphosphate  (cytosol)
   Genes: 537012.5.4848.peg

6. NAD synthase (nh3), EC 6.3.1.5, 6.3.5.1
   ATP + Deamino-NAD+ + Ammonium → AMP + H+ + NAD+ + Diphosphate  (cytosol)
   Genes: 537012.5.4976.peg

7. NAD Synthase (Glutamine-Hydrolysing), EC 6.3.5.1
   ATP + Deamino-NAD+ + L-glutamine + H2O → AMP + L-glutamate + H+ + NAD+ + Diphosphate  (cytosol)
   Genes: 537012.5.peg.4976

8. Nicotinate-nucleotide dimethylbenzimidazole phosphoribosyltransferase, EC 2.4.2.21
   5,6-Dimethylbenzimidazole + Nicotinate D-ribonucleotide → N1-(5-Phospho-alpha-D-ribosyl)-5,6-dimethylbenzimidazole + H+ + Nicotinate  (cytosol)
   Genes: 537012.5.peg.4104

9. nucleotide phosphatase, EC 2.4.2.1
   H+ + Nicotinate + alpha-D-Ribose 1-phosphate ⇌ Nicotinate D-ribonucleoside + phosphate  (cytosol)
   Genes: 537012.5.peg.3416 or 537012.5.peg.891

10. Nicotinate D-Ribonucleoside Kinase, EC 2.7.1.173
   ATP + Nicotinate D-ribonucleoside → ADP + H+ + Nicotinate D-ribonucleotide  (cytosol)

11. Nicotinate D-Ribonucleotide Phosphohydrolase, EC 3.1.3.-, 3.1.3.5
   H2O + Nicotinate D-ribonucleotide → Nicotinate D-ribonucleoside + phosphate  (cytosol)
   Genes: (537012.5.peg.2068 and 537012.5.peg.2069) or 537012.5.peg.5033

12. L-aspartate oxidase, EC 1.4.3.16
   L-aspartate + FMN → Reduced FMN + H+ + Iminoaspartate  (cytosol)
   Genes: 537012.5.peg.1774

13. NAD Kinase, EC 2.7.1.23
   ATP + NAD+ → ADP + H+ + NADP+  (cytosol)
   Genes: 537012.5.peg.668

14. NAD kinase (dTTP), EC 2.7.1.23
   dTTP + NAD+ → dTDP + H+ + NADP+  (cytosol)
   Genes: 537012.5.peg.668

15. Purine-Nucleoside Phosphorylase, EC 2.4.2.-, 2.4.2.1
   phosphate + N-Ribosylnicotinamide ⇌ H+ + Nicotinamide + alpha-D-Ribose 1-phosphate  (cytosol)
   Genes: 537012.5.peg.3416 or 537012.5.peg.891

Genes: 537012.5.peg.1774, 537012.5.1774.peg, 537012.5.peg.668, 537012.5.4976.peg, 537012.5.peg.4976, 537012.5.4848.peg, 537012.5.peg.4104, 537012.5.450.peg, 537012.5.peg.3416, 537012.5.peg.891, 537012.5.peg.2068, 537012.5.peg.2069, 537012.5.peg.5033, 537012.5.1734.peg